AGORA2 Streptococcus oralis SK100: Glycolysis/gluconeogenesis
Organism: Streptococcus oralis SK100
30 reactions and 38 genes.

reaction | equation | compartment | EC | gene rule | PMID
6PHBG: 6-phospho-beta-glucosidase | H2O + Salicin 6-phosphate => 2-(Hydroxymethyl)phenol + D-Glucose 6-phosphate | cytosol | 3.2.1.86 | WP_000911344.1 | -
G6PI: alpha-D-Glucose 6-phosphate ketol-isomerase | D-Glucose 6-phosphate <=> beta-D-glucose 6-phosphate | cytosol | 5.3.1.9 | HMPREF1114_RS04105 or WP_000018245.1 | -
G6PI3: beta-D-Glucose 6-phosphate ketol-isomerase | beta-D-glucose 6-phosphate <=> D-Fructose 6-phosphate | cytosol | 5.3.1.9 | WP_000018245.1 or HMPREF1114_RS04105 | -
PFK: Phosphofructokinase | ATP + D-Fructose 6-phosphate => ADP + D-Fructose 1,6-bisphosphate + H+ | cytosol | 2.7.1.11 | 1095740.3.663_22.peg | -
FBA: Fructose-Bisphosphate Aldolase | D-Fructose 1,6-bisphosphate <=> Dihydroxyacetone phosphate + Glyceraldehyde 3-phosphate | cytosol | 4.1.2.13 | 1095740.3.1479_5.peg | -
TPI: Triose-Phosphate Isomerase | Dihydroxyacetone phosphate <=> Glyceraldehyde 3-phosphate | cytosol | 5.3.1.1 | 1095740.3.1457_45.peg | -
D_GLY3PRi: glyceraldehyde-3-phosphate dehydrogenase (NADP+) irreversible | Glyceraldehyde 3-phosphate + H2O + NADP+ => 3-Phospho-D-glycerate + 2 H+ + NADPH | cytosol | - | HMPREF1114_RS05240 | -
PGK: Phosphoglycerate Kinase | 3-Phospho-D-glycerate + ATP <=> 3-Phospho-D-glyceroyl phosphate + ADP | cytosol | 2.7.2.3 | 1095740.3.260_30.peg | -
GAPD: Glyceraldehyde-3-Phosphate Dehydrogenase | Glyceraldehyde 3-phosphate + NAD+ + phosphate <=> 3-Phospho-D-glyceroyl phosphate + H+ + NADH | cytosol | 1.2.1.12, 1.2.1.59 | 1095740.3.24_11.peg | -
GAPD_NADP: D-Glyceraldehyde-3-phosphate:NADP+ oxidoreductase(phosphorylating) | Glyceraldehyde 3-phosphate + NADP+ + phosphate <=> 3-Phospho-D-glyceroyl phosphate + H+ + NADPH | cytosol | 1.2.1.13, 1.2.1.59 | 1095740.3.503_12.peg | -
PGM: Phosphoglycerate Mutase | D-Glycerate 2-phosphate <=> 3-Phospho-D-glycerate | cytosol | 5.4.2.1, 5.4.2.11, 5.4.2.12 | 1095740.3.786_33.peg | -
PGI: Glucose-6-Phosphate Isomerase | D-Glucose 6-phosphate <=> D-Fructose 6-phosphate | cytosol | 5.3.1.9 | 1095740.3.273_27.peg | -
PGMT: Phosphoglucomutase | D-Glucose 1-phosphate <=> D-Glucose 6-phosphate | cytosol | 5.4.2.2, 5.4.2.5, 5.4.2.8 | WP_000222125.1 or HMPREF1114_RS05205 | -
6PHBG2: Salicin 6 phosphate glucohydrolase | H2O + Salicin 6-phosphate => 2-(Hydroxymethyl)phenol + beta-D-glucose 6-phosphate | cytosol | 3.2.1.86 | WP_000911344.1 or WP_000911344.1 | -
AB6PGH: Arbutin 6-phosphate glucohydrolase | Arbutin 6-phosphate + H2O => D-Glucose 6-phosphate + Hydroquinone | cytosol | 3.2.1.86 | WP_000911344.1 | -
AB6PGH2: Arbutin 6-phosphate glucohydrolase | Arbutin 6-phosphate + H2O => beta-D-glucose 6-phosphate + Hydroquinone | cytosol | 3.2.1.86 | WP_000911344.1 or WP_000911344.1 | -
ACS: Acetyl Coenzyme A Synthetase | Acetate + ATP + CoA => Acetyl-CoA + AMP + Diphosphate | cytosol | 6.2.1.1 | - | -
PDHbr: pyruvate dehydrogenase (dihydrolipoamide) reversible | S-Acetyldihydrolipoamide + CoA <=> Acetyl-CoA + dihydrolipoamide | cytosol | 2.3.1.12 | HMPREF1114_RS05355 | -
PDHc: pyruvate dehydrogenase (dihydrolipoamide dehydrogenase) | dihydrolipoamide + NAD+ => H+ + lipoamide + NADH | cytosol | 1.8.1.4 | HMPREF1114_RS05360 or HMPREF1114_RS10175 | -
ALCD2x: alcohol dehydrogenase (ethanol) | Ethanol + NAD+ <=> Acetaldehyde + H+ + NADH | cytosol | 1.1.1.1, 1.1.1.71 | (HMPREF1114_RS08395 or HMPREF1114_RS03470 or HMPREF1114_RS02815) or (HMPREF1114_RS08395 or HMPREF1114_RS02815 or HMPREF1114_RS03470) | -
BGLA1: 6-phospho-beta-glucosidase | 6-Phospho-beta-D-glucosyl-(1,4)-D-glucose + H2O => D-Glucose 6-phosphate + D-glucose | cytosol | 3.2.1.86 | WP_000911344.1 or WP_000911344.1 | -
GALM1r: aldose 1-epimerase (glucose), reversible | beta D-glucose <=> D-glucose | cytosol | 5.1.3.3 | WP_000119707.1 or HMPREF1114_RS04435 | -
HEX1: Hexokinase (D-Glucose:ATP) | ATP + D-glucose => ADP + D-Glucose 6-phosphate + H+ | cytosol | 2.7.1.1, 2.7.1.2 | WP_000078591.1 or HMPREF1114_RS03520 | -
ENO: Enolase | D-Glycerate 2-phosphate <=> H2O + Phosphoenolpyruvate | cytosol | 4.2.1.11 | 1095740.3.511_3.peg | -
PYK: Pyruvate Kinase | ADP + H+ + Phosphoenolpyruvate => ATP + Pyruvate | cytosol | 2.7.1.40 | 1095740.3.662_36.peg | -
LDH_L: L-Lactate Dehydrogenase | L-lactate + NAD+ <=> H+ + NADH + Pyruvate | cytosol | 1.1.1.27 | (WP_000204722.1 or HMPREF1114_RS04740) or (WP_000204722.1 or HMPREF1114_RS04740) | -
FRUK: fructose-1-phosphate kinase | ATP + D-Fructose 1-phosphate => ADP + D-Fructose 1,6-bisphosphate + H+ | cytosol | 2.7.1.56 | ((HMPREF1114_RS05795 or WP_000604305.1) and (WP_000640817.1 or HMPREF1114_RS08925)) or (HMPREF1114_RS08385 or WP_000189887.1) | -
GLGC: glucose-1-phosphate adenylyltransferase | ATP + D-Glucose 1-phosphate + H+ => ADP alpha-D-glucoside(2-) + Diphosphate | cytosol | 2.7.7.27 | (HMPREF1114_RS05250 or WP_000787250.1) and HMPREF1114_RS05255 | -
HEXb: ATPD-glucose 6-phosphotransferase | ATP + beta D-glucose => ADP + beta-D-glucose 6-phosphate + H+ | cytosol | 2.7.1.1 | HMPREF1114_RS03520 or WP_000078591.1 | -
PFK_2: Phosphofructokinase | ATP + D-Tagatose 6-phosphate => ADP + H+ + D-Tagatose 1,6-biphosphate | cytosol | 2.7.1.11 | ((WP_000604305.1 or HMPREF1114_RS05795) and (WP_000640817.1 or HMPREF1114_RS08925)) or HMPREF1114_RS06070 or (HMPREF1114_RS08385 or WP_000189887.1) | -